Triacylglycerol Degradation TG(18:0/18:0/18:1(9Z)) (SMP0012626, PW013489)

Organism: Arabidopsis thaliana
Category: Metabolite Pathway / Metabolic

Description
In higher plants, the primary seed storage reserve is triacylglycerol rather than carbohydrates. Thus, triacylglycerol degradation is an important pathway from which plants obtain energy for growth. First, triacylglycerol lipase, an enzyme localized to the oil body (storage vacuole) membrane, catalyzes the conversion of a triglyceride into a 1,2-diglyceride. Second, the predicted enzyme diglyceride lipase (coloured orange in the image) is theorized to catalyze the conversion of a 1,2-diglyceride iinto a 2-acylglycerol. Third, a 2-acylglycerol is spontaneously converted into a 1-monoglyceride. Fourth, acylhydrolase catalyzes the conversion of a 1-monoglyceride into glycerol. Fifth, glycerol kinase catalyzes the conversion of glycerol into glycerol 3-phosphate. Sixth, glycerol-3-phosphate dehydrogenase (coloured dark green in the image), localized to the mitochondrial inner membrane, catalyzes the conversion of glycerol 3-phosphate into glycerone phosphate.

Proteins
glycerol kinase (NHO1, Q9M8L4); acylhydrolase (DSEL, O49523); glycerol 3-phosphate transporter (?, Z0Z000); glycerol-3-phosphate dehydrogenase (SDP6, Q9SS48); diglyceride lipase (?, Z0Z000); triacylglycerol lipase (SDP1, Q9LZA6)

Metabolites
Adenosine diphosphate; Adenosine triphosphate; DG(18:0/18:0/0:0); Glycerol; Glycerol 3-phosphate; Glycerone phosphate; Hydrogen Ion; MG(0:0/18:0/0:0); MG(18:0/0:0/0:0); Oleic acid; Stearic acid; TG(18:0/18:0/18:1(9Z))[iso3]; Water; an electron-transfer quinone; electron-transfer quinol

Reactions and transport
1. Water + TG(18:0/18:0/18:1(9Z))[iso3] => Oleic acid + Hydrogen Ion + DG(18:0/18:0/0:0); catalyst: triacylglycerol lipase (SDP1); EC 3.1.1.3
2. Water + DG(18:0/18:0/0:0) => Stearic acid + Hydrogen Ion + MG(0:0/18:0/0:0); catalyst: diglyceride lipase (?); EC 3.1.1.34/3.1.1.79
3. MG(0:0/18:0/0:0) => MG(18:0/0:0/0:0); spontaneous
4. Water + MG(18:0/0:0/0:0) => Glycerol + Stearic acid + Hydrogen Ion; catalyst: acylhydrolase (DSEL); EC 3.1.1.23
5. Glycerol + Adenosine triphosphate <=> Adenosine diphosphate + Hydrogen Ion + Glycerol 3-phosphate; catalyst: glycerol kinase (NHO1); EC 2.7.1.30
6. Transport: Glycerol 3-phosphate [Cytosol] => Glycerol 3-phosphate [Mitochondrial Inner Membrane]; transporter: glycerol 3-phosphate transporter (?)
7. Glycerol 3-phosphate + an electron-transfer quinone => Glycerone phosphate + electron-transfer quinol; catalyst: glycerol-3-phosphate dehydrogenase (SDP6); EC 1.1.5.3

Linked pathways
diacylglycerol and triacylglycerol biosynthesis via TG(18:0/18:0/18:1(9Z))[iso3]

References
PMID 22303259, PMID 21477884, PMID 14756771, PMID 12586344, PMID 11130712, PMID 27862469, PMID 11130713